One subsystem of blankName (saracardoso/Metabolic_Models), a genome-scale metabolic model of Homo sapiens: 32 reactions and 31 genes.

- 2 chitin-component + H2O → chitobiose in the extracellular. MAR03986, encoded by CHIT1 or CHIA. PMID 17267599. Closed in the default model.
- chitobiose + H2O → 2 N-acetylglucosamine in the lysosome. MAR03988 (EC 3.2.1.52), encoded by HEXB or HEXD or HEXA. PMID 10481922, 2423070, 6219664, 758959.
- H+ + UDP-glucuronate → CO2 + UDP-xylose in the endoplasmic reticulum. MAR04124 (EC 4.1.1.35), encoded by UXS1. PMID 11877387.
- ATP + glucosamine → ADP + glucosamine-6-phosphate + H+ in the cytosol. MAR04494 (EC 2.7.1.1), encoded by GCK or HKDC1 or HK1 or HK2 or HK3. PMID 16906315, 7061426, 7150652, 8717435.
- glucosamine-6-phosphate + H2O → fructose-6-phosphate + H+ + NH3 in the cytosol. MAR04299 (EC 3.5.99.6), encoded by GNPDA1 or GNPDA2. PMID 10481053, 12965206, 14484386, 7577655.
- fructose-6-phosphate + glutamine → glucosamine-6-phosphate + glutamate in the cytosol. MAR04300 (EC 2.6.1.16), encoded by GFPT2 or GFPT1. PMID 10806197, 1247594.
- acetyl-CoA + glucosamine-6-phosphate → CoA + H+ + N-acetylglucosamine-6-phosphate in the cytosol. MAR04628 (EC 2.3.1.4), encoded by GNPNAT1. PMID 10777580, 13428743, 2390284.
- H2O + N-acetylglucosamine-6-phosphate → acetate + glucosamine-6-phosphate in the cytosol. MAR04629 (EC 3.5.1.25), encoded by AMDHD2 or CEMP1.
- N-acetylglucosamine-6-phosphate → N-acetylglucosamine-1-phosphate in the cytosol. MAR04631 (EC 5.4.2.3), encoded by PGM3. PMID 11004509, 1149741.
- H+ + N-acetylglucosamine-1-phosphate + UTP → PPi + UDP-N-acetylglucosamine in the cytosol. MAR04158 (EC 2.7.7.23), encoded by UAP1 or UAP1L1. PMID 6303311.
- UDP-N-acetyl-D-galactosamine ⇌ UDP-N-acetylglucosamine in the cytosol. MAR04159 (EC 5.1.3.7), encoded by GALE. PMID 11841944, 2820646, 656081.
- H2O + UDP-N-acetylglucosamine → H+ + N-acetyl-D-mannosamine + UDP in the cytosol. MAR04526 (EC 5.1.3.14), encoded by GNE. PMID 10431835, 15748884, 3740419, 4337336, 5063602, 5417402, 9305887, 9305888. Closed in the default model.
- N-acetyl-D-mannosamine ⇌ N-acetylglucosamine in the cytosol. MAR04527 (EC 5.1.3.8), encoded by RENBP. PMID 10502668, 11098137, 3977862, 3995085, 6303311, 9990133.
- ATP + N-acetylglucosamine → ADP + H+ + N-acetylglucosamine-6-phosphate in the cytosol. MAR04524 (EC 2.7.1.59), encoded by NAGK. PMID 10824116, 9523722.
- ATP + N-acetyl-D-mannosamine → ADP + H+ + N-acetylmannosamine-6-phosphate in the cytosol. MAR04528 (EC 2.7.1.60), encoded by GNE. PMID 10431835, 6303311.
- H2O + N-acetylmannosamine-6-phosphate + PEP → N-acetylneuraminate-9-phosphate + Pi in the cytosol. MAR04529 (EC 2.5.1.56, 2.5.1.57), encoded by NANS. PMID 10749855, 11886839, 3977862, 6093772.
- H2O + N-acetylneuraminate-9-phosphate → N-acetylneuraminate + Pi in the cytosol. MAR04530 (EC 3.1.3.29), encoded by NANP. PMID 16237198, 6093772, 6651781.
- H+ + N-acetylneuraminate + NADH + O2 → H2O + NAD+ + neungc in the cytosol. MAR04531 (EC 1.14.18.2), no gene assigned. PMID 11522391, 12192086.
- CMP-neuNGc + PPi ⇌ CTP + neungc in the cytosol. MAR04532 (EC 2.7.7.43), encoded by CMAS. PMID 1577759, 422125, 4288894, 4803836, 9689047.
- CTP + N-acetylneuraminate → CMP-N-acetylneuraminate + PPi in the cytosol. MAR08377 (EC 2.7.7.43), encoded by CMAS.
- N-acetyl-D-mannosamine + pyruvate → N-acetylneuraminate in the cytosol. MAR08373, encoded by NPL. Closed in the default model.
- H2O + UDP-N-acetylglucosamine → H+ + N-acetyl-D-mannosamine + UDP in the endoplasmic reticulum. MAR04525 (EC 5.1.3.14), encoded by GNE. PMID 10431835, 15748884, 3740419, 4337336, 5063602, 5417402, 9305887, 9305888. Closed in the default model.
- CMP-neuNGc + H2O + NAD+ → CMP-N-acetylneuraminate + H+ + NADH + O2 in the cytosol. MAR04533 (EC 1.14.18.2), no gene assigned. PMID 11211935, 2249689, 8112313. Closed in the default model.
- CMP-neuNGc + H2O + NADP+ → CMP-N-acetylneuraminate + H+ + NADPH + O2 in the cytosol. MAR04534 (EC 1.14.18.2), no gene assigned. PMID 10052592, 1964451, 2249689.
- CMP-N-acetylneuraminate + PPi ⇌ CTP + N-acetylneuraminate in the nucleus. MAR04536 (EC 2.7.7.43), encoded by CMAS. PMID 6084482, 9689047.
- ATP + N-acetylgalactosamine → ADP + H+ + N-acetylgalactosamine-1-phosphate in the cytosol. MAR08366, no gene assigned.
- H+ + N-acetylgalactosamine-1-phosphate + UTP → PPi + UDP-N-acetyl-D-galactosamine in the cytosol. MAR08368, no gene assigned.
- ITP + N-acetylgalactosamine → H+ + IDP + N-acetylgalactosamine-1-phosphate in the cytosol. MAR08367, no gene assigned. Closed in the default model.
- H2O + mannose-6-phosphate + PEP → 3-deoxy-D-glycero-D-galacto-2-nonulosonic acid-9-phosphate + Pi in the cytosol. MAR08371, encoded by NANS.
- 3-deoxy-D-glycero-D-galacto-2-nonulosonic acid-9-phosphate + H2O → 3-deoxy-D-glycero-D-galacto-2-nonulosonic acid + Pi in the cytosol. MAR08372, no gene assigned.
- chitin-component + H2O → N-acetylglucosamine in the cytosol. MAR08375 (EC 3.2.1.14), encoded by MANSC1 or CHI3L1 or CHIT1 or CHIA. Closed in the default model.
- chitin-component + H2O → N-acetylglucosamine in the extracellular. MAR08376 (EC 3.2.1.14), encoded by CHIA. Closed in the default model.

Subsystem: Amino sugar and nucleotide sugar metabolism